Pentose and glucuronate interconversions in Campylobacter jejuni subsp jejuni 86605
Subsystem of AGORA2 Campylobacter jejuni subsp jejuni 86605, a genome-scale metabolic model of Campylobacter jejuni subsp jejuni 86605, version 2.01. It holds 6 reactions and 8 genes.

1. arabinose-5-phosphate isomerase (A5PISO), EC 5.3.1.13
   D-ribulose 5-phosphate(2-) <=> D-Arabinose 5-phosphate  (cytosol)
   Genes: CJE13_RS05450

2. altronate hydrolase (ALTRH), EC 4.2.1.7
   D-Altronate => 2-Dehydro-3-deoxy-D-gluconate + Water  (cytosol)
   Genes: WP_002874339.1 or WP_002779462.1

3. 2-dehydro-3-deoxygluconokinase (DDGLK), EC 2.7.1.178, 2.7.1.45
   2-Dehydro-3-deoxy-D-gluconate + ATP => 2-Dehydro-3-deoxy-D-gluconate 6-phosphate + ADP + proton  (cytosol)
   Genes: CJE13_RS01795

4. D ribose aldose ketose isomerase (DRIBI)
   D-ribose <=> D-ribulose  (cytosol)
   Genes: CJE13_RS05645

5. L-ribulose-5-phosphate 3-epimerase (RB5PE), EC 5.1.3.22, 5.-.-.-
   L-Ribulose 5-phosphate <=> L-Xylulose 5-phosphate  (cytosol)
   Genes: 889219.3.1014_38.peg

6. xylose isomerase (XYLI1), EC 5.3.1.5
   aldehydo-D-xylose <=> D-xylulose  (cytosol)
   Genes: WP_002874121.1 or CJE13_RS01570